One subsystem of AGORA2 Escherichia coli KTE19, a genome-scale metabolic model of Escherichia coli KTE19, version 2.01: 3 reactions and 2 genes.

1. 3-Hydroxy-OPC4-CoA :NAD+ Oxidoreductase
   3-Hydroxy-OPC4-CoA + NAD+ ⇌ 3-Oxo-OPC4-CoA + H+ + NADH  (cytosol)
   Genes: WE5_RS13715 or WE5_RS06135

2. 3-Hydroxy-OPC6-CoA:NAD+ Oxidoreductase
   3-Hydroxy-OPC6-CoA + NAD+ ⇌ 3-Oxo-OPC6-CoA + H+ + NADH  (cytosol)
   Genes: WE5_RS06135 or WE5_RS13715

3. 3-Hydroxy-OPC8-CoA:NAD+ Oxidoreductase
   3-Hydroxy-OPC8-CoA + NAD+ ⇌ 3-Oxo-OPC8-CoA + H+ + NADH  (cytosol)
   Genes: WE5_RS06135 or WE5_RS13715

Subsystem: Fatty acid biosynthesis